One subsystem of Path2Models BMID000000142113, a genome-scale metabolic model of Campylobacter jejuni subsp. jejuni (strain IA3902): 8 reactions and 6 genes.
The model assigns no subsystems; reactions are grouped by the KEGG pathway of their KEGG reaction, so a group may be only a fragment of its pathway. Arrows are two-way because the pipeline did not curate directions.

- (R)-methylmalonyl-CoA(5-) <=> (S)-methylmalonyl-CoA(5-) in the intracellular. Methylmalonyl-CoA epimerase (EC 5.1.99.1), encoded by CJSA_1239. KEGG R02765.
- H2O + L-isoleucine zwitterion + dioxygen <=> NH4(+) + hydrogen peroxide + (S)-3-methyl-2-oxovalerate in the intracellular. L-Isoleucine:oxygen oxidoreductase (deaminating) (EC 1.4.3.2), encoded by CJSA_0246. KEGG R02197.
- 2-oxoglutarate + L-isoleucine zwitterion <=> (S)-3-methyl-2-oxovalerate + L-glutamate in the intracellular. L-Isoleucine:2-oxoglutarate aminotransferase (EC 2.6.1.42, 2.6.1.67), encoded by CJSA_0246. KEGG R02199.
- 3-methyl-2-oxobutanoate + L-glutamate <=> L-valine zwitterion + 2-oxoglutarate in the intracellular. L-Valine:2-oxoglutarate aminotransferase (EC 2.6.1.42, 2.6.1.6), encoded by CJSA_0246. KEGG R01214.
- 4-methyl-2-oxopentanoate + L-glutamate <=> L-leucine zwitterion + 2-oxoglutarate in the intracellular. L-Leucine:2-oxoglutarate aminotransferase (EC 2.6.1.42, 2.6.1.6, 2.6.1.67), encoded by CJSA_0246. KEGG R01090.
- H(+) + NADH(2-) + NH4(+) + 4-methyl-2-oxopentanoate <=> L-leucine zwitterion + H2O + NAD(+) in the intracellular. L-leucine:NAD+ oxidoreductase (deaminating) (EC 1.4.1.9), encoded by CJSA_0246. KEGG R01088.
- H(+) + NADH(2-) + NH4(+) + 3-methyl-2-oxobutanoate <=> L-valine zwitterion + H2O + NAD(+) in the intracellular. L-Valine:NAD+ oxidoreductase(deaminating) (EC 1.4.1.23, 1.4.1.9), encoded by CJSA_0246. KEGG R01434.
- H(+) + NADH(2-) + Enzyme N6-(lipoyl)lysine <=> dihydrolipoylprotein + NAD(+) in the intracellular. enzyme N6-(dihydrolipoyl)lysine:NAD+ oxidoreductase (EC 1.8.1.4), encoded by CJSA_0502 or CJSA_0503 or CJSA_0504 or CJSA_0505. KEGG R07618.

Genes: CJSA_0246, CJSA_1239, CJSA_0502, CJSA_0503, CJSA_0504, CJSA_0505

Subsystem: Valine, leucine and isoleucine degradation